A KEGG organism pathway
Organism: Synechococcus sp. JA-2-3B'a(2-13) (Prokaryotes > Bacteria > Cyanobacteriota > Synechococcus)
Projected from a reference pathway through KEGG orthologs, so not all of it need apply to this organism.

Reaction sequence 1:
1. D-Glyceraldehyde 3-phosphate + Pyruvate <=> 1-Deoxy-D-xylulose 5-phosphate. Pyruvate + D-Glyceraldehyde 3-phosphate <=> 1-Deoxy-D-xylulose 5-phosphate + CO2 (R05636, EC 2.2.1.7). Catalysed by 1-deoxy-D-xylulose-5-phosphate synthase: dxs (CYB_1983).
2. 1-Deoxy-D-xylulose 5-phosphate => 2-C-Methyl-D-erythritol 4-phosphate. 2-C-Methyl-D-erythritol 4-phosphate + NADP+ <=> 1-Deoxy-D-xylulose 5-phosphate + NADPH + H+ (R05688, EC 1.1.1.267). Catalysed by 1-deoxy-D-xylulose-5-phosphate reductoisomerase: dxr (CYB_1233).
3. 2-C-Methyl-D-erythritol 4-phosphate => 4-(Cytidine 5'-diphospho)-2-C-methyl-D-erythritol. 2-C-Methyl-D-erythritol 4-phosphate + CTP <=> 4-(Cytidine 5'-diphospho)-2-C-methyl-D-erythritol + Diphosphate (R05633, EC 2.7.7.60). Catalysed by 2-C-methyl-D-erythritol 4-phosphate cytidylyltransferase: ispD (CYB_2706).
4. 4-(Cytidine 5'-diphospho)-2-C-methyl-D-erythritol => 2-Phospho-4-(cytidine 5'-diphospho)-2-C-methyl-D-erythritol. 4-(Cytidine 5'-diphospho)-2-C-methyl-D-erythritol + ATP <=> 2-Phospho-4-(cytidine 5'-diphospho)-2-C-methyl-D-erythritol + ADP (R05634, EC 2.7.1.148). Catalysed by 4-diphosphocytidyl-2-C-methyl-D-erythritol kinase: ispE (CYB_1390).
5. 2-Phospho-4-(cytidine 5'-diphospho)-2-C-methyl-D-erythritol => 2-C-Methyl-D-erythritol 2,4-cyclodiphosphate. 2-Phospho-4-(cytidine 5'-diphospho)-2-C-methyl-D-erythritol <=> 2-C-Methyl-D-erythritol 2,4-cyclodiphosphate + CMP (R05637, EC 4.6.1.12). Catalysed by 2-C-methyl-D-erythritol 2,4-cyclodiphosphate synthase: ispF (CYB_0783).
6. 2-C-Methyl-D-erythritol 2,4-cyclodiphosphate => 1-Hydroxy-2-methyl-2-butenyl 4-diphosphate. 2-C-Methyl-D-erythritol 2,4-cyclodiphosphate + 2 Reduced ferredoxin <=> 1-Hydroxy-2-methyl-2-butenyl 4-diphosphate + H2O + 2 Oxidized ferredoxin (R08689, EC 1.17.7.1). Catalysed by (E)-4-hydroxy-3-methylbut-2-enyl-diphosphate synthase: ispG (CYB_0121). Alternatively: 1-Hydroxy-2-methyl-2-butenyl 4-diphosphate + H2O + Oxidized flavodoxin <=> 2-C-Methyl-D-erythritol 2,4-cyclodiphosphate + Reduced flavodoxin (R10859, EC 1.17.7.3). Catalysed by (E)-4-hydroxy-3-methylbut-2-enyl-diphosphate synthase: ispG.
7. 1-Hydroxy-2-methyl-2-butenyl 4-diphosphate => Isopentenyl diphosphate. 1-Hydroxy-2-methyl-2-butenyl 4-diphosphate + 2 Reduced ferredoxin + 2 H+ <=> Isopentenyl diphosphate + 2 Oxidized ferredoxin + H2O (R05884, EC 1.17.7.4). Catalysed by 4-hydroxy-3-methylbut-2-en-1-yl diphosphate reductase: ispH (CYB_2643).
8. Isopentenyl diphosphate <=> Dimethylallyl diphosphate (R01123, EC 5.3.3.2). Catalysed by isopentenyl-diphosphate Delta-isomerase: fni (CYB_2691).

Reaction sequence 2:
1. Dimethylallyl diphosphate + Isopentenyl diphosphate => Geranyl diphosphate. Dimethylallyl diphosphate + Isopentenyl diphosphate <=> Diphosphate + Geranyl diphosphate (R01658, EC 2.5.1.1). Catalysed by geranylgeranyl diphosphate synthase, type II: crtE (CYB_1859).
2. Geranyl diphosphate + Isopentenyl diphosphate => trans,trans-Farnesyl diphosphate. Geranyl diphosphate + Isopentenyl diphosphate <=> Diphosphate + trans,trans-Farnesyl diphosphate (R02003, EC 2.5.1.10). Catalysed by geranylgeranyl diphosphate synthase, type II: crtE.
3. trans,trans-Farnesyl diphosphate + Isopentenyl diphosphate => Geranylgeranyl diphosphate. trans,trans-Farnesyl diphosphate + Isopentenyl diphosphate <=> Diphosphate + Geranylgeranyl diphosphate (R02061, EC 2.5.1.29). Catalysed by geranylgeranyl diphosphate synthase, type II: crtE.

Further reactions:
* trans-Anhydromevalonate 5-phosphate => Isopentenyl phosphate. trans-Anhydromevalonate 5-phosphate <=> Isopentenyl phosphate + CO2 (R12895, EC 4.1.1.126). Catalysed by flavin prenyltransferase: CYB_0223.
* 1-Hydroxy-2-methyl-2-butenyl 4-diphosphate => Dimethylallyl diphosphate. Dimethylallyl diphosphate + 2 Oxidized ferredoxin + H2O <=> 1-Hydroxy-2-methyl-2-butenyl 4-diphosphate + 2 Reduced ferredoxin + 2 H+ (R08210, EC 1.17.7.4). Catalysed by 4-hydroxy-3-methylbut-2-en-1-yl diphosphate reductase: ispH.
* Geranyl diphosphate => all-trans-Nonaprenyl diphosphate. Geranyl diphosphate + 7 Isopentenyl diphosphate <=> all-trans-Nonaprenyl diphosphate + 7 Diphosphate (R09250, EC 2.5.1.84). Catalysed by all-trans-nonaprenyl-diphosphate synthase: sds (CYB_0451).
* trans,trans-Farnesyl diphosphate => di-trans,poly-cis-Undecaprenyl diphosphate. trans,trans-Farnesyl diphosphate + 8 Isopentenyl diphosphate <=> di-trans,poly-cis-Undecaprenyl diphosphate + 8 Diphosphate (R06447, EC 2.5.1.31). Catalysed by undecaprenyl diphosphate synthase: uppS (CYB_1646).
* Geranylgeranyl diphosphate => Phytyl diphosphate. Geranylgeranyl diphosphate + 3 H+ + 3 NADPH <=> Phytyl diphosphate + 3 NADP+ (R02063, EC 1.3.1.83). Catalysed by geranylgeranyl diphosphate/geranylgeranyl-bacteriochlorophyllide a reductase: chlP (CYB_1761).
* Geranylgeranyl diphosphate => all-trans-Nonaprenyl diphosphate. Geranylgeranyl diphosphate + 5 Isopentenyl diphosphate <=> all-trans-Nonaprenyl diphosphate + 5 Diphosphate (R09251, EC 2.5.1.85). Catalysed by all-trans-nonaprenyl-diphosphate synthase: sds.

Name of this pathway: Terpenoid backbone biosynthesis - Synechococcus sp. JA-2-3B'a(2-13)
KEGG pathway cyb00900
Class: Metabolism > Metabolism of terpenoids and polyketides

Modules complete in this genome:
* C10-C20 isoprenoid biosynthesis, bacteria (M00364)
* C5 isoprenoid biosynthesis, non-mevalonate pathway (M00096)
